Pantothenate and CoA biosynthesis in an organism or community that the file does not name
Subsystem of Model Exported from COBRA Toolbox (emilpaulitz/PCM), a genome-scale metabolic model of an organism or community that the file does not name. It holds 13 reactions and 19 genes.

1. L-Valine:2-oxoglutarate aminotransferase (R01214), EC 2.6.1.42
   alpha-Ketoglutarate, 2-Oxoglutarate + L-Valine ⇌ Glutamate + 3-Methyl-2-oxobutanoate  (chloroplast)
   Genes: LOC117837337

2. (R)-2,3-Dihydroxy-3-methylbutanoate hydro-lyase (R04441), EC 4.2.1.9
   (R)-2,3-dihydroxy-3-methylbutanoate ⇌ H2O, water + 3-Methyl-2-oxobutanoate  (chloroplast)
   Genes: LOC117860550 or lcl_NC_048268.1_prot_XP_034599757.1_2762

3. 3-ureidopropanoate amidohydrolase (R00905), EC 3.5.1.6
   H2O, water + H+, proton + 3-Ureidopropionate → CO2, carbon dioxide + Ammonia + beta-Alanine  (chloroplast)
   Genes: unknown gene
   Note: Evidence and GPR from Uniprot or BRENDA

4. (R)-pantoate:beta-alanine ligase (AMP-forming) (R02473), EC 6.3.2.1
   Adenosine 5-triphosphate + beta-Alanine + (R)-Pantoate → Diphosphate, Pyrophosphate + Adenosine 5-monophosphate + H+, proton + Pantothenate  (chloroplast)
   Genes: Potri.002G240800
   Note: Evidence and GPR from Uniprot or BRENDA

5. pyruvate:pyruvate acetaldehydetransferase (decarboxylating); (R00226), EC 2.2.1.6
   2 Pyruvate + H+, proton → CO2, carbon dioxide + 2-Acetolactate  (chloroplast)
   Genes: LOC117852066

6. (R)-2,3-dihydroxy-3-methylbutanoate:NADP+ oxidoreductase (isomerizing) (R04439), EC 1.1.1.86
   NADP+ + (R)-2,3-dihydroxy-3-methylbutanoate ⇌ NADPH + H+, proton + 2-Acetolactate  (chloroplast)
   Genes: LOC117850115 or LOC117856695 or lcl_NC_048265.1_prot_XP_034587795.1_1561 or lcl_NC_048267.1_prot_XP_034594959.1_2843

7. 5,6-Dihydrouracil:NADP+ oxidoreductase (R00978), EC 1.3.1.2
   NADP+ + 5,6-Dihydrouracil ⇌ NADPH + H+, proton + Uracil  (chloroplast)
   Genes: LOC117837261 or lcl_NC_048263.1_prot_XP_034572746.1_3645

8. (R)-pantoate:NADP+ 2-oxidoreductase (R02472), EC 1.1.1.169
   NADPH + H+, proton + 2-Dehydropantoate → NADP+ + (R)-Pantoate  (chloroplast)
   Genes: lcl_NC_048264.1_prot_XP_034579721.1_993 or lcl_NC_048268.1_prot_XP_034600412.1_1176 or lcl_NC_048268.1_prot_XP_034600413.1_1177 or lcl_NC_048269.1_prot_XP_034602259.1_3345 or lcl_NC_048269.1_prot_XP_034602260.1_3346
   Note: Evidence and GPR from Uniprot or BRENDA

9. ATP:pantetheine-4'-phosphate adenylyltransferase (R03035), EC 2.7.7.3
   Adenosine 5-triphosphate + H+, proton + Pantetheine 4'-phosphate → Diphosphate, Pyrophosphate + Dephospho-CoA  (chloroplast)
   Note: Evidence and GPR from Uniprot or BRENDA

10. ATP:dephospho-CoA 3'-phosphotransferase (R00130), EC 2.7.1.24
   Adenosine 5-triphosphate + Dephospho-CoA → Adenosine 5-diphosphate + CoA + 3 H+, proton  (chloroplast)
   Genes: lcl_NC_048267.1_prot_XP_034598485.1_1939
   Note: Evidence and GPR from Uniprot or BRENDA

11. (S)-2-Acetolactate pyruvate-lyase (carboxylating) (R04672), EC 2.2.1.6
   ThPP, Thiamine pyrophosphate + 2-Acetolactate ⇌ Pyruvate + 2-(alpha-Hydroxyethyl)thiamine diphosphate  (chloroplast)
   Genes: LOC117852066

12. 5,6-dihydrouracil amidohydrolase (R02269), EC 3.5.2.2
   H2O, water + 5,6-Dihydrouracil ⇌ 3-Ureidopropionate  (chloroplast)
   Genes: unknown gene
   Note: Evidence and GPR from Uniprot or BRENDA

13. N-[(R)-4'-phosphopantothenoyl]-L-cysteine carboxy-lyase (R03269), EC 4.1.1.36
   (R)-4'-Phosphopantothenoyl-L-cysteine → CO2, carbon dioxide + Pantetheine 4'-phosphate  (chloroplast)
   Genes: Potri.015G089600 or Potri.015G089400
   Note: Evidence and GPR from Uniprot or BRENDA

Genes: LOC117852066, LOC117837337, LOC117850115, LOC117856695, lcl_NC_048265.1_prot_XP_034587795.1_1561, lcl_NC_048267.1_prot_XP_034594959.1_2843, LOC117860550, lcl_NC_048268.1_prot_XP_034599757.1_2762, LOC117837261, lcl_NC_048263.1_prot_XP_034572746.1_3645, lcl_NC_048267.1_prot_XP_034598485.1_1939, lcl_NC_048264.1_prot_XP_034579721.1_993, lcl_NC_048268.1_prot_XP_034600412.1_1176, lcl_NC_048268.1_prot_XP_034600413.1_1177, lcl_NC_048269.1_prot_XP_034602259.1_3345, lcl_NC_048269.1_prot_XP_034602260.1_3346, Potri.015G089600, Potri.015G089400, Potri.002G240800